Pathway: Metabolic pathways - Plutella xylostella (diamondback moth) (part 9 of 9)
KEGG pathway pxy01100
Organism: Plutella xylostella (diamondback moth) (Eukaryotes > Animals > Insects > Lepidoptera)
Derived from the reference map by orthology, which does not show that the pathway is active here.

[Further reactions]
  (2S,3S)-3-Hydroxy-2-methylbutanoyl-CoA <=> 2-Methylacetoacetyl-CoA. (2S,3S)-3-Hydroxy-2-methylbutanoyl-CoA + NAD+ <=> 2-Methylacetoacetyl-CoA + NADH + H+ (R04203, EC 1.1.1.178, 1.1.1.35). Catalysed by 3-hydroxyacyl-CoA dehydrogenase: 3HCD, 105396360; 3-hydroxyacyl-CoA dehydrogenase / 3-hydroxy-2-methylbutyryl-CoA dehydrogenase: 105381601, 105382604.
  (2S,3S)-3-Hydroxy-2-methylbutanoyl-CoA <=> 2-Methylbut-2-enoyl-CoA. (2S,3S)-3-Hydroxy-2-methylbutanoyl-CoA <=> 2-Methylbut-2-enoyl-CoA + H2O (R04204, EC 4.2.1.17). Catalysed by enoyl-CoA hydratase: Echs1; enoyl-CoA hydratase / long-chain 3-hydroxyacyl-CoA dehydrogenase: Mtpalpha.
  2-Methylbut-2-enoyl-CoA <=> (S)-2-Methylbutanoyl-CoA. (S)-2-Methylbutanoyl-CoA + Acceptor <=> 2-Methylbut-2-enoyl-CoA + Reduced acceptor (R03172, EC 1.3.8.1, 1.3.8.5, 1.3.8.7). Catalysed by butyryl-CoA dehydrogenase: Arc42; acyl-CoA dehydrogenase: Mcad; short-chain 2-methylacyl-CoA dehydrogenase: Acade.
  2-Aminoethylphosphonate <=> CMP-2-aminoethylphosphonate. CTP + 2-Aminoethylphosphonate <=> Diphosphate + CMP-2-aminoethylphosphonate (R04247, EC 2.7.7.14). Catalysed by ethanolamine-phosphate cytidylyltransferase: Pect.
  CMP-2-aminoethylphosphonate <=> Diacylglyceryl-2-aminoethylphosphonate. CMP-2-aminoethylphosphonate + 1,2-Diacyl-sn-glycerol <=> CMP + Diacylglyceryl-2-aminoethylphosphonate (R04920, EC 2.7.8.1). Catalysed by ethanolaminephosphotransferase: 105383246, 119691646; choline/ethanolamine phosphotransferase: bbc.
  O-1-Alk-1-enyl-2-acyl-sn-glycero-3-phosphoethanolamine <=> 1-Alkyl-2-acylglycerophosphoethanolamine. 1-Alkyl-2-acylglycerophosphoethanolamine + 2 Ferrocytochrome b5 + Oxygen + 2 H+ <=> O-1-Alk-1-enyl-2-acyl-sn-glycero-3-phosphoethanolamine + 2 Ferricytochrome b5 + 2 H2O (R04571, EC 1.14.19.77). Catalysed by plasmanylethanolamine desaturase: Kua (105387288).
  O-1-Alk-1-enyl-2-acyl-sn-glycero-3-phosphoethanolamine <=> 1-Alkenyl-2-acylglycerol. O-1-Alk-1-enyl-2-acyl-sn-glycero-3-phosphoethanolamine + CMP <=> 1-Alkenyl-2-acylglycerol + CDP-ethanolamine (R07384, EC 2.7.8.1). Catalysed by ethanolaminephosphotransferase: 105383246, 119691646; choline/ethanolamine phosphotransferase: bbc.
  O-1-Alk-1-enyl-2-acyl-sn-glycero-3-phosphoethanolamine <=> 2-Acyl-1-(1-alkenyl)-sn-glycero-3-phosphate. O-1-Alk-1-enyl-2-acyl-sn-glycero-3-phosphoethanolamine + H2O <=> 2-Acyl-1-(1-alkenyl)-sn-glycero-3-phosphate + Ethanolamine (R07385, EC 3.1.4.4). Catalysed by phospholipase D1/2: Pld; phospholipase D3/4: LOC105392236.
  Phosphatidylinositol-3,4,5-trisphosphate <=> 1-Phosphatidyl-D-myo-inositol 4,5-bisphosphate. Phosphatidylinositol-3,4,5-trisphosphate + H2O <=> 1-Phosphatidyl-D-myo-inositol 4,5-bisphosphate + Orthophosphate (R04513, EC 3.1.3.67). Catalysed by phosphatidylinositol-3,4,5-trisphosphate 3-phosphatase and dual-specificity protein phosphatase PTEN: Pten.
  Phosphatidylinositol-3,4,5-trisphosphate <=> 1-Phosphatidyl-D-myo-inositol 4,5-bisphosphate. ATP + 1-Phosphatidyl-D-myo-inositol 4,5-bisphosphate <=> ADP + Phosphatidylinositol-3,4,5-trisphosphate (R04545, EC 2.7.1.153). Catalysed by phosphatidylinositol-4,5-bisphosphate 3-kinase catalytic subunit alpha/beta/delta: Pi3K92E (105394660).
  D-Galactosyl-N-acetyl-D-galactosaminyl-(N-acetylneuraminyl)-D-galactosyl-D-glucosylceramide <=> N-Acetyl-D-galactosaminyl-(N-acetylneuraminyl)-D-galactosyl-D-glucosylceramide. D-Galactosyl-N-acetyl-D-galactosaminyl-(N-acetylneuraminyl)-D-galactosyl-D-glucosylceramide + H2O <=> N-Acetyl-D-galactosaminyl-(N-acetylneuraminyl)-D-galactosyl-D-glucosylceramide + D-Galactose (R04633, EC 3.2.1.23). Catalysed by beta-galactosidase: LOC105382026.
  N-Acetyl-D-galactosaminyl-(N-acetylneuraminyl)-D-galactosyl-D-glucosylceramide <=> GM3. N-Acetyl-D-galactosaminyl-(N-acetylneuraminyl)-D-galactosyl-D-glucosylceramide + H2O <=> GM3 + N-Acetyl-D-galactosamine (R04586, EC 3.2.1.52). Catalysed by hexosaminidase: 105384707, 105384717, Hexo2.
  5-Hydroxyindoleacetaldehyde <=> 5-Hydroxyindoleacetate. 5-Hydroxyindoleacetaldehyde + NAD+ + H2O <=> 5-Hydroxyindoleacetate + H+ + NADH (R04903, EC 1.2.1.3). Catalysed by aldehyde dehydrogenase (NAD+): 105382838, Aldh; aldehyde dehydrogenase family 7 member A1: Aldh7A1.
  5-Hydroxykynurenamine <=> 5-Hydroxykynurenine. 5-Hydroxykynurenamine + CO2 <=> 5-Hydroxykynurenine (R04909, EC 4.1.1.28). Catalysed by aromatic-L-amino-acid/L-tryptophan decarboxylase: 105380304, 105380305, 105382593.
  Se-Methyl-L-selenocysteine <=> Methaneselenol. Se-Methyl-L-selenocysteine + H2O <=> Pyruvate + Ammonia + Methaneselenol (R09366, EC 4.4.1.1, 4.4.1.13). Catalysed by kynurenine---oxoglutarate transaminase / cysteine-S-conjugate beta-lyase / glutamine---phenylpyruvate transaminase: Kyat; cystathionine gamma-lyase: Cth.
  L-Selenocystathionine <=> Selenohomocysteine. L-Selenocystathionine + H2O <=> Selenohomocysteine + Ammonia + Pyruvate (R04941, EC 4.4.1.13). Catalysed by kynurenine---oxoglutarate transaminase / cysteine-S-conjugate beta-lyase / glutamine---phenylpyruvate transaminase: Kyat.
  L-Selenomethionine <=> Methaneselenol. L-Selenomethionine + H2O <=> Methaneselenol + Ammonia + 2-Oxobutanoate (R04770, EC 4.4.1.1). Catalysed by cystathionine gamma-lyase: Cth.
  L-Selenomethionine <=> Selenomethionyl-tRNA(Met). ATP + L-Selenomethionine + tRNA(Met) <=> AMP + Diphosphate + Selenomethionyl-tRNA(Met) (R04773, EC 6.1.1.10). Catalysed by methionyl-tRNA synthetase: MetRS-m (105379988), MetRS (105398623).
  D-Urobilinogen <=> Bilirubin beta-diglucuronide. Bilirubin beta-diglucuronide + 2 H2O + 3 Reduced acceptor <=> D-Urobilinogen + 2 D-Glucuronate + 3 Acceptor (R04979, EC 3.2.1.31). Catalysed by beta-glucuronidase: 105383707.
  GA1 <=> GA2. GA1 + H2O <=> GA2 + D-Galactose (R05112, EC 3.2.1.23). Catalysed by beta-galactosidase: LOC105382026.
  GA2 <=> Lactosylceramide. GA2 + H2O <=> Lactosylceramide + N-Acetyl-D-galactosamine (R03492, EC 3.2.1.52). Catalysed by hexosaminidase: 105384707, 105384717, Hexo2.
  trans-3-Chloroacrylic acid <=> trans-3-Chloroallyl aldehyde. trans-3-Chloroallyl aldehyde + H2O <=> trans-3-Chloroacrylic acid + 2 H+ (R05237, EC 1.2.1.3). Catalysed by aldehyde dehydrogenase (NAD+): 105382838, Aldh.
  trans-3-Chloroallyl aldehyde <=> trans-3-Chloro-2-propene-1-ol. trans-3-Chloro-2-propene-1-ol + NAD+ <=> trans-3-Chloroallyl aldehyde + NADH + H+ (R05233, EC 1.1.1.1). Catalysed by S-(hydroxymethyl)glutathione dehydrogenase / alcohol dehydrogenase: Fdh.
  cis-3-Chloroacrylic acid <=> cis-3-Chloroallyl aldehyde. cis-3-Chloroallyl aldehyde + H2O <=> cis-3-Chloroacrylic acid + 2 H+ (R05238, EC 1.2.1.3). Catalysed by aldehyde dehydrogenase (NAD+): 105382838, Aldh.
  cis-3-Chloroallyl aldehyde <=> cis-3-Chloro-2-propene-1-ol. cis-3-Chloro-2-propene-1-ol + NAD+ <=> cis-3-Chloroallyl aldehyde + NADH + H+ (R05234, EC 1.1.1.1). Catalysed by S-(hydroxymethyl)glutathione dehydrogenase / alcohol dehydrogenase: Fdh.
  Chloroacetic acid <=> Chloroacetaldehyde. Chloroacetaldehyde + NAD+ + H2O <=> Chloroacetic acid + NADH + H+ (R05286, EC 1.2.1.3). Catalysed by aldehyde dehydrogenase (NAD+): 105382838, Aldh.
  Reduced riboflavin <=> Riboflavin. Reduced riboflavin + NADP+ <=> Riboflavin + NADPH + H+ (R05707, EC 1.5.1.30). Catalysed by biliverdin reductase / flavin reductase: 105393340.
  1-Phosphatidyl-1D-myo-inositol 3,5-bisphosphate <=> 1-Phosphatidyl-1D-myo-inositol 3-phosphate. ATP + 1-Phosphatidyl-1D-myo-inositol 3-phosphate <=> ADP + 1-Phosphatidyl-1D-myo-inositol 3,5-bisphosphate (R05802, EC 2.7.1.150). Catalysed by 1-phosphatidylinositol-3-phosphate 5-kinase: 125488462.
  Forssman antigen <=> Globoside. H2O + Forssman antigen <=> N-Acetyl-D-galactosamine + Globoside (R05966, EC 3.2.1.49). Catalysed by alpha-N-acetylgalactosaminidase: 105386672.
  L-Allothreonine <=> Glycine. L-Allothreonine <=> Glycine + Acetaldehyde (R06171, EC 4.1.2.48). Catalysed by threonine aldolase: LOC105383135, LOC105390410.
  D-Arabitol <=> D-Xylulose. D-Arabitol + NADP+ <=> D-Xylulose + NADPH + H+ (R07143, EC 1.1.1.287). Catalysed by D-arabinitol dehydrogenase (NADP+): LOC105395266 (105395266), LOC105395281 (105395281).
  D-Arabitol <=> D-Ribulose. D-Arabitol + NADP+ <=> D-Ribulose + NADPH + H+ (R07144, EC 1.1.1.287). Catalysed by D-arabinitol dehydrogenase (NADP+): LOC105395266, LOC105395281.
  1-(1-Alkenyl)-sn-glycero-3-phosphoethanolamine <=> O-1-Alk-1-enyl-2-acyl-sn-glycero-3-phosphoethanolamine. O-1-Alk-1-enyl-2-acyl-sn-glycero-3-phosphoethanolamine + H2O <=> 1-(1-Alkenyl)-sn-glycero-3-phosphoethanolamine + Carboxylate (R07379, EC 3.1.1.4). Catalysed by secretory phospholipase A2: GXIVsPLA2, LOC105390480, LOC105391939, LOC105394204; calcium-independent phospholipase A2: iPLA2-VIA.
  9-cis-Retinol <=> 9-cis-Retinal. 9-cis-Retinol + NADP+ <=> 9-cis-Retinal + NADPH + H+ (R08383, EC 1.1.1.-). Catalysed by dehydrogenase/reductase SDR family member 4: Dhrs4; retinol dehydrogenase 12: 105382102, 105382103, 105382636, 105392103, 105397274.
  N-Acetyl-D-galactosamine <=> N-Acetyl-alpha-D-galactosamine 1-phosphate. N-Acetyl-D-galactosamine + ATP <=> N-Acetyl-alpha-D-galactosamine 1-phosphate + ADP (R08967, EC 2.7.1.157). Catalysed by N-acetylgalactosamine kinase: Galk (105393024).
  Prostaglandin F2alpha <=> Prostaglandin H2. Thioredoxin + Prostaglandin H2 <=> Thioredoxin disulfide + Prostaglandin F2alpha (R09506, EC 1.11.1.20). Catalysed by prostamide/prostaglandin F2alpha synthase: 105388714.
  FADH2 <=> FAD. FAD + NADPH + H+ <=> FADH2 + NADP+ (R09520, EC 1.5.1.30). Catalysed by biliverdin reductase / flavin reductase: 105393340.
  Phosphatidylinositol-3,4,5-trisphosphate <=> 1-Phosphatidyl-1D-myo-inositol 3,4-bisphosphate. Phosphatidylinositol-3,4,5-trisphosphate + H2O <=> 1-Phosphatidyl-1D-myo-inositol 3,4-bisphosphate + Orthophosphate (R09827, EC 3.1.3.36). Catalysed by inositol polyphosphate 5-phosphatase INPP5B/F: Ocrl; inositol polyphosphate 5-phosphatase INPP5E: INPP5E; synaptojanin: Synj.
  Leukotriene C4 <=> Leukotriene D4. Leukotriene C4 + H2O <=> Leukotriene D4 + L-Glutamate (R09875, EC 3.4.19.14). Catalysed by gamma-glutamyltranspeptidase / glutathione hydrolase / leukotriene-C4 hydrolase: LOC105392097, LOC105392754.
  1D-chiro-Inositol <=> 1-Keto-D-chiro-inositol. 1D-chiro-Inositol + NAD+ <=> 1-Keto-D-chiro-inositol + NADH + H+ (R09951, EC 1.1.1.369). Catalysed by myo-inositol 2-dehydrogenase / D-chiro-inositol 1-dehydrogenase: LOC105397960.
  2,3-Epoxymenaquinone <=> Menaquinol. 2,3-Epoxymenaquinone + Gla protein + H2O <=> Menaquinol + Gla protein precursor + CO2 + Oxygen (R09991, EC 4.1.1.90). Catalysed by vitamin K-dependent gamma-carboxylase: 105388304.
  2,3-Epoxymenaquinone <=> Menaquinone. 2,3-Epoxymenaquinone + Dithiothreitol <=> Menaquinone + Oxidized dithiothreitol + H2O (R09992, EC 1.17.4.4). Catalysed by vitamin-K-epoxide reductase (warfarin-sensitive): Vkor.
  Propane-1,2-diol <=> Hydroxyacetone. Propane-1,2-diol + NAD+ <=> Hydroxyacetone + NADH + H+ (R10717, EC 1.1.1.6). Catalysed by glycerol dehydrogenase: 105396559.
  Very-long-chain (3R)-3-hydroxyacyl-CoA <=> Very-long-chain 3-oxoacyl-CoA. Very-long-chain (3R)-3-hydroxyacyl-CoA + NADP+ <=> Very-long-chain 3-oxoacyl-CoA + NADPH + H+ (R10826, EC 1.1.1.330). Catalysed by 17beta-estradiol 17-dehydrogenase / very-long-chain 3-oxoacyl-CoA reductase: spidey.
  Very-long-chain (3R)-3-hydroxyacyl-CoA <=> Very-long-chain trans-2,3-dehydroacyl-CoA. Very-long-chain (3R)-3-hydroxyacyl-CoA <=> Very-long-chain trans-2,3-dehydroacyl-CoA + H2O (R10827, EC 4.2.1.134). Catalysed by very-long-chain (3R)-3-hydroxyacyl-CoA dehydratase: Hacd2 (105382787), Hacd1 (105388332).
  1-Phosphatidyl-1D-myo-inositol 3,5-bisphosphate <=> 1-Phosphatidyl-1D-myo-inositol 5-phosphate. 1-Phosphatidyl-1D-myo-inositol 3,5-bisphosphate + H2O <=> 1-Phosphatidyl-1D-myo-inositol 5-phosphate + Orthophosphate (R10928, EC 3.1.3.95). Catalysed by myotubularin-related protein 1/2: mtm (105381058); myotubularin-related protein 3/4: LOC105380596 (105380596); myotubularin-related protein 6/7/8: Mtmr6 (105398233).
  1-Phosphatidyl-1D-myo-inositol 5-phosphate <=> 1-Phosphatidyl-D-myo-inositol 4,5-bisphosphate. ATP + 1-Phosphatidyl-1D-myo-inositol 5-phosphate <=> ADP + 1-Phosphatidyl-D-myo-inositol 4,5-bisphosphate (R05803, EC 2.7.1.149). Catalysed by 1-phosphatidylinositol-5-phosphate 4-kinase: PIP4K (105385405).
  (S)-2-Aminobutanoate <=> 2-Oxobutanoate. (S)-2-Aminobutanoate + 2-Oxoglutarate <=> 2-Oxobutanoate + L-Glutamate (R10991, EC 2.6.1.42). Catalysed by branched-chain amino acid aminotransferase: Bcat.
  (S)-2-Aminobutanoate <=> 2-Oxobutanoate. L-Alanine + 2-Oxobutanoate <=> Pyruvate + (S)-2-Aminobutanoate (R10992, EC 2.6.1.44). Catalysed by alanine-glyoxylate transaminase / (R)-3-amino-2-methylpropionate-pyruvate transaminase: 105394913.
  (S)-2-Aminobutanoate <=> gamma-L-Glutamyl-L-2-aminobutyrate. ATP + L-Glutamate + (S)-2-Aminobutanoate <=> ADP + Orthophosphate + gamma-L-Glutamyl-L-2-aminobutyrate (R10993, EC 6.3.2.2). Catalysed by glutamate---cysteine ligase catalytic subunit: Gclc; glutamate---cysteine ligase regulatory subunit: Gclm.
  gamma-L-Glutamyl-L-2-aminobutyrate <=> Ophthalmate. ATP + gamma-L-Glutamyl-L-2-aminobutyrate + Glycine <=> ADP + Orthophosphate + Ophthalmate (R10994, EC 6.3.2.3). Catalysed by glutathione synthase: 105385342.
  1-Phosphatidyl-1D-myo-inositol 3,5-bisphosphate <=> 1-Phosphatidyl-1D-myo-inositol 3-phosphate. 1-Phosphatidyl-1D-myo-inositol 3,5-bisphosphate + H2O <=> 1-Phosphatidyl-1D-myo-inositol 3-phosphate + Orthophosphate (R12124, EC 3.1.3.-). Catalysed by phosphatidylinositol 3,5-bisphosphate 5-phosphatase: FIG4 (105397138).
  Polyprenol <=> Dolichol. Dolichol + NADP+ <=> Polyprenol + NADPH + H+ (R12299, EC 1.3.1.94). Catalysed by 3-oxo-5-alpha-steroid 4-dehydrogenase 3 / polyprenol reductase: LOC105381317.
  Dolichol <=> Dolichyl phosphate. CTP + Dolichol <=> CDP + Dolichyl phosphate (R01018, EC 2.7.1.108). Catalysed by dolichol kinase: Dolk (105382800).
  Dolichal <=> ditrans,polycis-Polyprenal. Dolichal + NADP+ <=> ditrans,polycis-Polyprenal + NADPH + H+ (R13444, EC 1.3.1.94). Catalysed by 3-oxo-5-alpha-steroid 4-dehydrogenase 3 / polyprenol reductase: LOC105381317.
  C22972 <=> C22966 + Hexadecanoic acid. C22972 + H2O <=> C22966 + Hexadecanoic acid (R12687, EC 3.-.-.-). Catalysed by GPI inositol-deacylase: PGAP1.
  Acyl-[acyl-carrier protein] + Malonyl-[acyl-carrier protein] <=> 3-Oxoacyl-[acyl-carrier protein] + CO2 + Acyl-carrier protein (R02768, EC 2.3.1.179). Catalysed by 3-oxoacyl-[acyl-carrier-protein] synthase II: LOC105380423.

[Other genes on the map]
  RFeSP (105389382): cytochrome b-c1 complex subunit Rieske, mitochondrial [K00411; EC 7.1.1.8]
  125491252: cytochrome b-c1 complex subunit Rieske, mitochondrial-like [K00411; EC 7.1.1.8]
  CYTB (20834456): cytochrome b [K00412]
  Cyt-c1 (105392653): cytochrome c1, heme protein, mitochondrial [K00413]
  LOC105385400 (105385400): cytochrome b-c1 complex subunit 2, mitochondrial [K00415]
  UQCR-C2 (105393490): cytochrome b-c1 complex subunit 2, mitochondrial isoform X1 [K00415]
  LOC105384007 (105384007): uncharacterized protein LOC105384007 [K00416]
  LOC105387237 (105387237): cytochrome b-c1 complex subunit 6, mitochondrial [K00416]
  Uccr (105396796): cytochrome b-c1 complex subunit 7 [K00417]
  UQCR-Q (119691075): cytochrome b-c1 complex subunit 8 [K00418]
  ox (105394211): cytochrome b-c1 complex subunit 9 [K00419]
  Uqcr11 (105382277): uncharacterized protein LOC105382277 [K00420]
  LOC105382118 (105382118): stearoyl-CoA desaturase 5 [K00507; EC 1.14.19.1]
  LOC105382121 (105382121): acyl-CoA Delta(11) desaturase [K00507; EC 1.14.19.1]
  LOC105382122 (105382122): acyl-CoA Delta(11) desaturase [K00507; EC 1.14.19.1]
  Desat3 (105384697): acyl-CoA Delta-9 desaturase [K00507; EC 1.14.19.1]
  LOC105384925 (105384925): acyl-CoA Delta-9 desaturase [K00507; EC 1.14.19.1]
  DESAT4 (105385105): acyl-CoA Delta-9 desaturase isoform X2 [K00507; EC 1.14.19.1]
  LOC105390381 (105390381): stearoyl-CoA desaturase 5 [K00507; EC 1.14.19.1]
  BmorPDSN (105390382): acyl-CoA Delta-9 desaturase [K00507; EC 1.14.19.1]
  LOC105390386 (105390386): acyl-CoA Delta-9 desaturase [K00507; EC 1.14.19.1]
  LOC105392062 (105392062): acyl-CoA Delta-9 desaturase [K00507; EC 1.14.19.1]
  LOC105394761 (105394761): acyl-CoA Delta(11) desaturase [K00507; EC 1.14.19.1]
  LOC105395892 (105395892): acyl-CoA Delta(11) desaturase [K00507; EC 1.14.19.1]
  LOC105395893 (105395893): acyl-CoA Delta(11) desaturase [K00507; EC 1.14.19.1]
  LOC105397502 (105397502): acyl-CoA Delta-9 desaturase isoform X1 [K00507; EC 1.14.19.1]
  LOC119692539 (119692539): acyl-CoA Delta(11) desaturase [K00507; EC 1.14.19.1]
  ATP8 (20834448): ATP synthase F0 subunit 8 [K02125]
  ATP6 (20834449): ATP synthase F0 subunit 6 [K02126]
  ATPsynB (105395146): ATP synthase subunit b, mitochondrial [K02127]
  ATPsynC (105382445): ATP synthase lipid-binding protein, mitochondrial [K02128]
  ATPsynE (105389961): ATP synthase subunit e, mitochondrial [K02129]
  ATPsynF (105380233): putative ATP synthase subunit f, mitochondrial [K02130]
  ATPsynCF6 (105381918): ATP synthase-coupling factor 6, mitochondrial [K02131]
  blw (119690615): F-type H+-transporting ATPase subunit alpha [K02132]
  LOC105384385 (105384385): ATP synthase subunit beta, mitochondrial [K02133; EC 7.1.2.2]
  LOC105384776 (105384776): ATP synthase subunit beta, mitochondrial [K02133; EC 7.1.2.2]
  LOC105393541 (105393541): ATP synthase subunit beta, mitochondrial [K02133; EC 7.1.2.2]
  ATPsyndelta (105385106): ATP synthase subunit delta, mitochondrial [K02134]
  sun (105382639): protein stunted isoform X2 [K02135]
  LOC105384612 (105384612): ATP synthase subunit gamma, mitochondrial [K02136]
  LOC105388782 (105388782): ATP synthase subunit gamma, mitochondrial [K02136]
  ATPsynO (105381987): ATP synthase subunit O, mitochondrial [K02137]
  LOC105395733 (105395733): ATP synthase subunit O, mitochondrial [K02137]
  LOC105382346 (105382346): ATP synthase subunit d, mitochondrial [K02138]
  ATPsynD (105385286): ATP synthase subunit d, mitochondrial [K02138]
  ATPsynG (105382590): ATP synthase subunit g, mitochondrial [K02140]
  LOC105386120 (105386120): ATP synthase subunit g, mitochondrial [K02140]
  VhaSFD (105380108): V-type proton ATPase subunit H isoform X1 [K02144]
  105392322: V-type proton ATPase catalytic subunit A isoform X1 [K02145; EC 7.1.2.2]
  VhaAC39-1 (105387320): V-type proton ATPase subunit d [K02146]
  Vha55 (105397033): V-type proton ATPase subunit B [K02147]
  Vha44 (105384610): V-type proton ATPase subunit C isoform X1 [K02148]
  LOC105382789 (105382789): V-type proton ATPase subunit D isoform X1 [K02149]
  LOC105388841 (105388841): V-type proton ATPase subunit D [K02149]
  Vha26 (105389010): V-type proton ATPase subunit E [K02150]
  Vha14-1 (105386593): V-type proton ATPase subunit F [K02151]
  Vha13 (105391477): V-type proton ATPase subunit G [K02152]
  LOC105398809 (105398809): V-type proton ATPase subunit e 2 [K02153]
  LOC119692425 (119692425): V-type proton ATPase subunit e-like [K02153]
  LOC105381634 (105381634): V-type proton ATPase 116 kDa subunit a 1 [K02154]
  Vha100-2 (105382866): V-type proton ATPase 116 kDa subunit a 1 isoform X2 [K02154]
  LOC105385800 (105385800): V-type proton ATPase 116 kDa subunit a 1 isoform X1 [K02154]
  LOC105391500 (105391500): V-type proton ATPase 116 kDa subunit a 1 isoform X1 [K02154]
  VATPc (105390396): V-type proton ATPase 16 kDa proteolipid subunit c [K02155]
  COX1 (20834446): cytochrome c oxidase subunit I [K02256; EC 7.1.1.9]
  Cox11 (105395514): cytochrome c oxidase assembly protein COX11, mitochondrial [K02258]
  COX2 (20834447): cytochrome c oxidase subunit II [K02261]
  COX3 (20834450): cytochrome c oxidase subunit III [K02262]
  LOC105390862 (105390862): cytochrome c oxidase subunit 4 isoform 1, mitochondrial isoform X2 [K02263]
  LOC105391475 (105391475): cytochrome c oxidase subunit 4 isoform 1, mitochondrial [K02263]
  COX5A (105398210): cytochrome c oxidase subunit 5A, mitochondrial [K02264]
  105390563: cytochrome c oxidase subunit 5B, mitochondrial [K02265]
  105391138: cytochrome c oxidase subunit 5B, mitochondrial [K02265]
  LOC105383805 (105383805): uncharacterized protein LOC105383805 [K02266]
  LOC105392094 (105392094): cytochrome c oxidase subunit 6A1, mitochondrial [K02266]
  LOC105397331 (105397331): cytochrome c oxidase subunit 6b-2 [K02267]
  cype (105391136): cytochrome c oxidase subunit 6C [K02268]
  LOC105397136 (105397136): cytochrome c oxidase subunit 7A2, mitochondrial [K02270]
  LOC105385093 (105385093): cytochrome c oxidase subunit 7C, mitochondrial [K02272]
  Oscillin (105388209): glucosamine-6-phosphate isomerase isoform X1 [K02564; EC 3.5.99.6]
  sfl (105391393): bifunctional heparan sulfate N-deacetylase/N-sulfotransferase [K02577; EC 3.5.1.-, 2.8.2.8]
  105381651: acetyl-coenzyme A transporter 1 [K03372; EC 2.3.1.-]
  VhaPPA1-1 (105387828): V-type proton ATPase 21 kDa proteolipid subunit c'' [K03661]
  LOC105396314 (105396314): V-type proton ATPase 21 kDa proteolipid subunit c'' [K03661]
  105380678: uncharacterized protein LOC105380678 [K03662]
  VhaAC45 (105380679): V-type proton ATPase subunit S1 [K03662]
  105387954: NADH dehydrogenase [ubiquinone] iron-sulfur protein 5-like [K03938]
  105387955: NADH dehydrogenase [ubiquinone] iron-sulfur protein 5 [K03938]
  ND-13A (105387174): probable NADH dehydrogenase [ubiquinone] iron-sulfur protein 6, mitochondrial [K03939]
  ND-B8 (105383664): NADH dehydrogenase [ubiquinone] 1 alpha subcomplex subunit 2 isoform X1 [K03946]
  ND-MLRQ (105387849): NADH dehydrogenase [ubiquinone] 1 alpha subcomplex subunit 4-like 2 [K03948]
  ND-13B (105391746): NADH dehydrogenase [ubiquinone] 1 alpha subcomplex subunit 5 [K03949]
  105395217: NADH dehydrogenase [ubiquinone] 1 alpha subcomplex subunit 6 [K03950]
  105395218: NADH dehydrogenase [ubiquinone] 1 alpha subcomplex subunit 6-like [K03950]
  105381113: NADH dehydrogenase [ubiquinone] 1 alpha subcomplex subunit 7-like [K03951]
  105384451: vegetative cell wall protein gp1 [K03951]
  LOC105382388 (105382388): NADH dehydrogenase [ubiquinone] 1 alpha subcomplex subunit 8 [K03952]
  LOC105394840 (105394840): NADH dehydrogenase [ubiquinone] 1 alpha subcomplex subunit 8 [K03952]
  ND-39 (105386172): NADH dehydrogenase [ubiquinone] 1 alpha subcomplex subunit 9, mitochondrial [K03953]
  ND-42 (105385341): NADH dehydrogenase [ubiquinone] 1 alpha subcomplex subunit 10, mitochondrial [K03954]
  ND-ACP (105390590): acyl carrier protein, mitochondrial isoform X1 [K03955]
  105388612: NADH dehydrogenase [ubiquinone] 1 alpha subcomplex subunit 11 [K03956]
  ND-B14.7 (105394714): uncharacterized protein LOC105394714 [K03956]
  ND-MNLL (119694865): NADH dehydrogenase (ubiquinone) 1 beta subcomplex subunit 1 [K03957]
  LOC105388708 (105388708): NADH dehydrogenase [ubiquinone] 1 beta subcomplex subunit 2, mitochondrial [K03958]
  ND-B12 (105385924): NADH dehydrogenase [ubiquinone] 1 beta subcomplex subunit 3 [K03959]
  ND-B15 (105388946): uncharacterized protein LOC105388946 [K03960]
  ND-SGDH (105387884): NADH dehydrogenase [ubiquinone] 1 beta subcomplex subunit 5, mitochondrial [K03961]
  ND-B17 (105391704): uncharacterized protein LOC105391704 [K03962]
  ND-B18 (105384362): NADH dehydrogenase [ubiquinone] 1 beta subcomplex subunit 7 [K03963]
  ND-ASHI (119691233): NADH dehydrogenase (ubiquinone) 1 beta subcomplex subunit 8 [K03964]
  105384651: NADH dehydrogenase [ubiquinone] 1 beta subcomplex subunit 9 [K03965]
  ND-B22 (119691735): NADH dehydrogenase [ubiquinone] 1 beta subcomplex subunit 9 [K03965]
  ND-PDSW (119691421): NADH dehydrogenase (ubiquinone) 1 beta subcomplex subunit 10 [K03966]
  ND-B14.5B (105391712): NADH dehydrogenase [ubiquinone] 1 subunit C2 [K03968]
  GAA1 (105380779): glycosylphosphatidylinositol anchor attachment 1 protein isoform X1 [K05289]
  PIG-K (105387549): putative GPI-anchor transamidase [K05290]
  PIG-S (105394133): GPI transamidase component PIG-S isoform X1 [K05291]
  PIG-T (105385551): GPI transamidase component PIG-T [K05292]
  PIG-U (105391245): phosphatidylinositol glycan anchor biosynthesis class U protein [K05293]
  LOC105380115 (105380115): cytochrome c [K08738]
  NP15.6 (105391185): NADH dehydrogenase [ubiquinone] 1 beta subcomplex subunit 11, mitochondrial [K11351]
  ND-B17.2 (105398595): probable NADH dehydrogenase [ubiquinone] 1 alpha subcomplex subunit 12 [K11352]
  LOC125491244 (125491244): probable NADH dehydrogenase [ubiquinone] 1 alpha subcomplex subunit 12 [K11352]
  ND-B16.6 (105382786): NADH dehydrogenase [ubiquinone] 1 alpha subcomplex subunit 13 [K11353]
  Cyp307a1 (105380847): cytochrome P450 307a1 [K14939]
  Pfrx (105390740): 6-phosphofructo-2-kinase / fructose-2,6-biphosphatase 2 [K19029; EC 2.7.1.105, 3.1.3.46]
  Tdc2 (105380584): aromatic-L-amino-acid decarboxylase [K22329; EC 4.1.1.25]

[Modules complete in this genome]
  Serine biosynthesis, glycerate-3P => serine (M00020)
  GABA (gamma-Aminobutyrate) shunt (M00027)
  Methionine degradation (M00035)
  Pyrimidine degradation, uracil => beta-alanine, thymine => 3-aminoisobutanoate (M00046)
  De novo purine biosynthesis, PRPP + glutamine => IMP (M00048)
  Adenine ribonucleotide biosynthesis, IMP => ADP,ATP (M00049)
  Guanine ribonucleotide biosynthesis, IMP => GDP,GTP (M00050)
  Pyrimidine ribonucleotide biosynthesis, UMP => UDP/UTP,CDP/CTP (M00052)
  Inositol phosphate metabolism, PI=> PIP2 => Ins(1,4,5)P3 => Ins(1,3,4,5)P4 (M00130)
  Polyamine biosynthesis, arginine => ornithine => putrescine (M00134)
  Lysine degradation, lysine => saccharopine => acetoacetyl-CoA (M00032)
  Deoxyribonucleotide biosynthesis, ADP/GDP/CDP/UDP => dATP/dGTP/dCTP/dUTP (M00053)
  Leucine degradation, leucine => acetoacetate + acetyl-CoA (M00036)
  beta-Oxidation, acyl-CoA synthesis (M00086)
  C1-unit interconversion, eukaryotes (M00141)
  NADH:ubiquinone oxidoreductase, mitochondria (M00142)
  Glycosaminoglycan biosynthesis, linkage tetrasaccharide (M00057)
  Glycosaminoglycan biosynthesis, heparan sulfate backbone (M00059)
  Cysteine biosynthesis, homocysteine + serine => cysteine (M00338)
  Tyrosine degradation, tyrosine => homogentisate (M00044)
  Succinate dehydrogenase (ubiquinone) (M00148)
  Citrate cycle, first carbon oxidation, oxaloacetate => 2-oxoglutarate (M00010)
  Citrate cycle, second carbon oxidation, 2-oxoglutarate => oxaloacetate (M00011)
  Glycolysis, core module involving three-carbon compounds (M00002)
  Gluconeogenesis, oxaloacetate => fructose-6P (M00003)
  Pentose phosphate pathway (Pentose phosphate cycle) (M00004)
  PRPP biosynthesis, ribose-5P => PRPP (M00005)
  Pentose phosphate pathway, oxidative phase, glucose-6P => ribulose-5P (M00006)
  Glycolysis (Embden-Meyerhof pathway), glucose => pyruvate (M00001)
  Glutathione biosynthesis, glutamate => glutathione (M00118)
  Fatty acid elongation in endoplasmic reticulum (M00415)
  Pentose phosphate pathway, non-oxidative phase, fructose-6P => ribose-5P (M00007)
  Citrate cycle (TCA cycle, Krebs cycle) (M00009)
  Malonate semialdehyde pathway, propanoyl-CoA => acetyl-CoA (M00013)
  Proline biosynthesis, glutamate => proline (M00015)
  C5 isoprenoid biosynthesis, mevalonate pathway (M00095)
  Acylglycerol degradation (M00098)
  Sphingosine biosynthesis (M00099)
  Sphingosine degradation (M00100)
  Cytochrome bc1 complex respiratory unit (M00151)
  UDP-Glc biosynthesis, Glc => UDP-Glc (M00549)
  Glycine cleavage system (M00621)
  Galactose degradation, Leloir pathway, galactose => alpha-D-glucose-1P (M00632)
  UDP-Gal biosynthesis, Gal => UDP-Gal (M00554)
  N-glycosylation by oligosaccharyltransferase (M00072)
  F-type ATPase, eukaryotes (M00158)
  V-type ATPase, eukaryotes (M00160)
  Fatty acid biosynthesis, initiation (M00082)
  Fatty acid biosynthesis, elongation (M00083)
  Fatty acid elongation in mitochondria (M00085)
  beta-Oxidation (M00087)
  Phosphatidylcholine (PC) biosynthesis, choline => PC (M00090)
  Phosphatidylethanolamine (PE) biosynthesis, ethanolamine => PE (M00092)
  Ceramide biosynthesis (M00094)
  beta-Oxidation, peroxisome, VLCFA (M00861)
  Tetrahydrobiopterin biosynthesis, GTP => BH4 (M00842)
  Lipoic acid biosynthesis, eukaryotes, octanoyl-ACP => dihydrolipoyl-H (M00882)
  Lipoic acid biosynthesis, animals and bacteria, octanoyl-ACP => dihydrolipoyl-H => dihydrolipoyl-E2 (M00883)
  UDP-GlcNAc biosynthesis, eukaryotes, Fru-6P => UDP-GlcNAc (M00892)
  Pyrimidine deoxyribonucleotide biosynthesis, UDP => dTTP (M00938)
  Proline degradation, proline => glutamate (M00970)
  Proline metabolism (M00972)
  Guanine ribonucleotide degradation, GMP => Urate (M00959)
  Adenine ribonucleotide degradation, AMP => Urate (M00958)
  GDP-L-Fuc biosynthesis, GDP-Man => GDP-L-Fuc (M01016)
  Molting hormone biosynthesis, insects, 2,22,25-trideoxyecdysone => ecdysone => 20-hydroxyecdysone (M01013)
  GDP-Man biosynthesis, Man => GDP-Man (M01015)
  Juvenile hormone biosynthesis, insects, farnesyl-PP => juvenile hormone III (M01047)
  GDP-Man biosynthesis, Fru-6P => GDP-Man (M01000)

[Related pathways]
  Glycolysis / Gluconeogenesis; Citrate cycle (TCA cycle); Pentose phosphate pathway; Pentose and glucuronate interconversions; Fructose and mannose metabolism; Galactose metabolism; Ascorbate and aldarate metabolism; Fatty acid biosynthesis; Fatty acid elongation; Fatty acid degradation; Steroid biosynthesis; Ubiquinone and other terpenoid-quinone biosynthesis; Oxidative phosphorylation; Arginine biosynthesis; Purine metabolism; Caffeine metabolism; Pyrimidine metabolism; Alanine, aspartate and glutamate metabolism; Glycine, serine and threonine metabolism; Cysteine and methionine metabolism; Valine, leucine and isoleucine degradation; Valine, leucine and isoleucine biosynthesis; Lysine degradation; Arginine and proline metabolism; Histidine metabolism; Tyrosine metabolism; Phenylalanine metabolism; Tryptophan metabolism; Phenylalanine, tyrosine and tryptophan biosynthesis; beta-Alanine metabolism; Taurine and hypotaurine metabolism; Phosphonate and phosphinate metabolism; Selenocompound metabolism; D-Amino acid metabolism; Glutathione metabolism; Starch and sucrose metabolism; N-Glycan biosynthesis; Other glycan degradation; Mucin type O-glycan biosynthesis; Various types of N-glycan biosynthesis; Other types of O-glycan biosynthesis; Mannose type O-glycan biosynthesis; Amino sugar and nucleotide sugar metabolism; Glycosaminoglycan degradation; Glycosaminoglycan biosynthesis - chondroitin sulfate / dermatan sulfate; Glycosaminoglycan biosynthesis - heparan sulfate / heparin; Glycerolipid metabolism; Inositol phosphate metabolism; Glycosylphosphatidylinositol (GPI)-anchor biosynthesis; Glycerophospholipid metabolism; Ether lipid metabolism; Arachidonic acid metabolism; alpha-Linolenic acid metabolism; Sphingolipid metabolism; Glycosphingolipid biosynthesis - globo and isoglobo series; Glycosphingolipid biosynthesis - ganglio series; Pyruvate metabolism; Glyoxylate and dicarboxylate metabolism; Propanoate metabolism; Butanoate metabolism; One carbon pool by folate; Thiamine metabolism; Riboflavin metabolism; Vitamin B6 metabolism; Nicotinate and nicotinamide metabolism; Pantothenate and CoA biosynthesis; Biotin metabolism; Lipoic acid metabolism; Folate biosynthesis; Retinol metabolism; Porphyrin metabolism; Terpenoid backbone biosynthesis; Nitrogen metabolism; Sulfur metabolism; Metabolism of xenobiotics by cytochrome P450; Insect hormone biosynthesis; Drug metabolism - cytochrome P450; Drug metabolism - other enzymes; Biosynthesis of unsaturated fatty acids
